# O-Antigen nucleotide sugar biosynthesis - Synechocystis sp. IPPAS B-1465
KEGG pathway syo00541
Organism: Synechocystis sp. IPPAS B-1465 (Prokaryotes > Bacteria > Cyanobacteriota > Synechocystis)
The steps and any description are KEGG's general ones. This genome's genes are matched to them by orthology.
Class: Metabolism > Glycan biosynthesis and metabolism

dTDP-L-Rha biosynthesis, Glc-1P => dTDP-L-Rha (module M00793, complete in this genome):
1) D-Glucose 1-phosphate => dTDP-glucose. dTTP + D-Glucose 1-phosphate <=> Diphosphate + dTDP-glucose (R02328, EC 2.7.7.24). Catalysed by glucose-1-phosphate thymidylyltransferase: C7I86_11780.
2) dTDP-glucose => dTDP-4-oxo-6-deoxy-D-glucose. dTDP-glucose <=> dTDP-4-oxo-6-deoxy-D-glucose + H2O (R06513, EC 4.2.1.46). Catalysed by dTDP-glucose 4,6-dehydratase: rfbB (C7I86_13380).
3) dTDP-4-oxo-6-deoxy-D-glucose <=> dTDP-4-dehydro-beta-L-rhamnose (R06514, EC 5.1.3.13). Catalysed by dTDP-4-dehydrorhamnose 3,5-epimerase: C7I86_01700, rfbC (C7I86_10535).
4) dTDP-4-dehydro-beta-L-rhamnose => dTDP-L-rhamnose. dTDP-L-rhamnose + NADP+ <=> dTDP-4-dehydro-beta-L-rhamnose + NADPH + H+ (R02777, EC 1.1.1.133). Catalysed by dTDP-4-dehydrorhamnose reductase: rfbD (C7I86_00230).

GDP-DDmanHep biosynthesis, sedoheptulose-7P => GDP-DDmanHep (module M01028, complete in this genome):
1) Sedoheptulose 7-phosphate <=> D-glycero-alpha-D-manno-Heptose 7-phosphate (R09769, EC 5.3.1.28). Catalysed by D-sedoheptulose 7-phosphate isomerase: gmhA (C7I86_13540).
2) D-glycero-alpha-D-manno-Heptose 7-phosphate => D-glycero-alpha-D-manno-Heptose 1,7-bisphosphate. D-glycero-alpha-D-manno-Heptose 7-phosphate + ATP <=> D-glycero-alpha-D-manno-Heptose 1,7-bisphosphate + ADP (R09770, EC 2.7.1.168). Catalysed by D-glycero-alpha-D-manno-heptose-7-phosphate kinase: C7I86_06370.
3) D-glycero-alpha-D-manno-Heptose 1,7-bisphosphate => D-glycero-alpha-D-manno-Heptose 1-phosphate. D-glycero-alpha-D-manno-Heptose 1,7-bisphosphate + H2O <=> D-glycero-alpha-D-manno-Heptose 1-phosphate + Orthophosphate (R09771, EC 3.1.3.83). Catalysed by D-glycero-D-manno-heptose 1,7-bisphosphate phosphatase: C7I86_13535.
4) D-glycero-alpha-D-manno-Heptose 1-phosphate => GDP-D-glycero-alpha-D-manno-heptose. D-glycero-alpha-D-manno-Heptose 1-phosphate + GTP <=> GDP-D-glycero-alpha-D-manno-heptose + Diphosphate (R09772, EC 2.7.7.71). Catalysed by D-glycero-alpha-D-manno-heptose 1-phosphate guanylyltransferase: C7I86_11615.

GDP-D-Rha4N biosynthesis, Fru-6P => GDP-D-Rha4N (module M01006, complete in this genome):
1) D-Fructose 6-phosphate => D-Mannose 6-phosphate. D-Mannose 6-phosphate <=> D-Fructose 6-phosphate (R00772, EC 5.3.1.8). Catalysed by mannose-6-phosphate isomerase: C7I86_04285, C7I86_12340.
2) D-Mannose 6-phosphate <=> D-Mannose 1-phosphate (R01818, EC 5.4.2.8). Catalysed by mannose-1-phosphate guanylyltransferase / phosphomannomutase: C7I86_15670.
3) D-Mannose 1-phosphate <=> GDP-mannose. GTP + D-Mannose 1-phosphate <=> Diphosphate + GDP-mannose (R00885, EC 2.7.7.13). Catalysed by mannose-1-phosphate guanylyltransferase: C7I86_08765; mannose-1-phosphate guanylyltransferase / phosphomannomutase: C7I86_15670.
4) GDP-mannose => GDP-4-dehydro-6-deoxy-D-mannose. GDP-mannose <=> GDP-4-dehydro-6-deoxy-D-mannose + H2O (R00888, EC 4.2.1.47). Catalysed by GDPmannose 4,6-dehydratase: gmd (C7I86_00035), C7I86_01820.
5) GDP-4-dehydro-6-deoxy-D-mannose => GDP-4-amino-4,6-dideoxy-alpha-D-mannose. GDP-4-amino-4,6-dideoxy-alpha-D-mannose + 2-Oxoglutarate <=> GDP-4-dehydro-6-deoxy-D-mannose + L-Glutamate (R10460, EC 2.6.1.102). Catalysed by perosamine synthetase: C7I86_07645.

CDP-Abe biosynthesis, Glc-1P => CDP-Abe (module M01030, partly present):
1) D-Glucose 1-phosphate <=> CDP-glucose. CTP + D-Glucose 1-phosphate <=> Diphosphate + CDP-glucose (R00956, EC 2.7.7.33). Catalysed by glucose-1-phosphate cytidylyltransferase: rfbF (C7I86_01690).
2) CDP-glucose => CDP-4-dehydro-6-deoxy-D-glucose. CDP-glucose <=> CDP-4-dehydro-6-deoxy-D-glucose + H2O (R02426, EC 4.2.1.45). Catalysed by CDP-glucose 4,6-dehydratase: rfbG (C7I86_01695).
3) CDP-4-dehydro-6-deoxy-D-glucose => CDP-4-dehydro-3,6-dideoxy-D-glucose. Reaction R03391 or R03392. No gene is listed for this step.
4) CDP-4-dehydro-3,6-dideoxy-D-glucose => CDP-abequose. Reaction R08711. No gene is listed for this step.

Further reactions:
- UDP-glucose => UDP-glucuronate. UDP-glucose + H2O + 2 NAD+ <=> UDP-glucuronate + 2 NADH + 2 H+ (R00286, EC 1.1.1.22). Catalysed by UDPglucose 6-dehydrogenase: C7I86_01420.
- Sedoheptulose 7-phosphate <=> D-glycero-beta-D-manno-Heptose 7-phosphate (R05645, EC 5.3.1.28). Catalysed by D-sedoheptulose 7-phosphate isomerase: gmhA.
- D-glycero-beta-D-manno-Heptose 1,7-bisphosphate => D-glycero-beta-D-manno-Heptose 1-phosphate. D-glycero-beta-D-manno-Heptose 1,7-bisphosphate + H2O <=> D-glycero-beta-D-manno-Heptose 1-phosphate + Orthophosphate (R05647, EC 3.1.3.82). Catalysed by D-glycero-D-manno-heptose 1,7-bisphosphate phosphatase: C7I86_13535.
- GDP-4-dehydro-6-deoxy-D-mannose => GDP-L-fucose. GDP-L-fucose + NADP+ <=> GDP-4-dehydro-6-deoxy-D-mannose + NADPH + H+ (R05692, EC 1.1.1.271). Catalysed by GDP-L-fucose synthase: C7I86_00030.
- UDP-N-acetyl-alpha-D-glucosamine <=> UDP-N-acetyl-D-mannosamine (R00420, EC 5.1.3.14). Catalysed by UDP-N-acetylglucosamine 2-epimerase (non-hydrolysing): C7I86_13930.
- D-Glucose 1-phosphate <=> UDP-glucose. UTP + D-Glucose 1-phosphate <=> Diphosphate + UDP-glucose (R00289, EC 2.7.7.9). Catalysed by UTP---glucose-1-phosphate uridylyltransferase: C7I86_09400.
- N-Acetyl-alpha-D-glucosamine 1-phosphate => UDP-N-acetyl-alpha-D-glucosamine. UTP + N-Acetyl-alpha-D-glucosamine 1-phosphate <=> Diphosphate + UDP-N-acetyl-alpha-D-glucosamine (R00416, EC 2.7.7.23). Catalysed by bifunctional UDP-N-acetylglucosamine pyrophosphorylase / glucosamine-1-phosphate N-acetyltransferase: glmU (C7I86_15110).

Modules complete in this genome:
- dTDP-L-Rha biosynthesis, Glc-1P => dTDP-L-Rha (M00793)
- GDP-L-Fuc biosynthesis, GDP-Man => GDP-L-Fuc (M01016)
- GDP-DDmanHep biosynthesis, sedoheptulose-7P => GDP-DDmanHep (M01028)
- GDP-D-Rha4N biosynthesis, Fru-6P => GDP-D-Rha4N (M01006)
